A KEGG organism pathway
Organism: Campylobacter jejuni RM1221 (Prokaryotes > Bacteria > Campylobacterota > Campylobacter)
Projected from a reference pathway through KEGG orthologs, so not all of it need apply to this organism.

## Genes
* CJE0898: oxidoreductase, short chain dehydrogenase/reductase family [K00076; EC 1.1.1.159]

Name of this pathway: Secondary bile acid biosynthesis - Campylobacter jejuni RM1221
KEGG pathway cjr00121
Class: Metabolism > Lipid metabolism

The secondary bile acids are derived from the primary bile acids by the enzymatic action of intestinal bacteria through the process of deconjugation and dehydroxylation. The secondary bile acids in humans include deoxycholic acid and lithocholic acid, formed from the 7alpha-dehydroxylation of cholic acid and chenodeoxycholic acid, respectively.
